# Lysine degradation - Acinetobacter sp. TTH0-4
KEGG pathway att00310
Organism: Acinetobacter sp. TTH0-4 (Prokaryotes > Bacteria > other Gammaproteobacteria > Acinetobacter)
Projected from a reference pathway through KEGG orthologs, so not all of it need apply to this organism.
Only part of this genome's gene assignments is listed here.
Class: Metabolism > Amino acid metabolism

Reactions
* 5-Oxopentanoate <=> Glutarate. 5-Oxopentanoate + NAD+ + H2O <=> Glutarate + NADH + H+ (R02401, EC 1.2.1.20). Catalysed by succinate-semialdehyde dehydrogenase / glutarate-semialdehyde dehydrogenase: gabD (AMQ28_12770).
* Glutaryl-CoA => Crotonoyl-CoA. Glutaryl-CoA + Electron-transferring flavoprotein <=> Crotonoyl-CoA + Reduced electron-transferring flavoprotein + CO2 (R02488, EC 1.3.8.6). Catalysed by glutaryl-CoA dehydrogenase: AMQ28_03445.
* Crotonoyl-CoA => (S)-3-Hydroxybutanoyl-CoA. (S)-3-Hydroxybutanoyl-CoA <=> Crotonoyl-CoA + H2O (R03026, EC 4.2.1.17). Catalysed by enoyl-CoA hydratase: AMQ28_00735; 3-hydroxyacyl-CoA dehydrogenase / enoyl-CoA hydratase / 3-hydroxybutyryl-CoA epimerase: AMQ28_04735; 3-hydroxyacyl-CoA dehydrogenase / enoyl-CoA hydratase / 3-hydroxybutyryl-CoA epimerase / enoyl-CoA isomerase: fadB (AMQ28_09270).
* (S)-3-Hydroxybutanoyl-CoA <=> Acetoacetyl-CoA. (S)-3-Hydroxybutanoyl-CoA + NAD+ <=> Acetoacetyl-CoA + NADH + H+ (R01975, EC 1.1.1.35). Catalysed by 3-hydroxyacyl-CoA dehydrogenase / enoyl-CoA hydratase / 3-hydroxybutyryl-CoA epimerase: AMQ28_04735; 3-hydroxyacyl-CoA dehydrogenase / enoyl-CoA hydratase / 3-hydroxybutyryl-CoA epimerase / enoyl-CoA isomerase: fadB.
* Acetoacetyl-CoA => Acetyl-CoA. 2 Acetyl-CoA <=> CoA + Acetoacetyl-CoA (R00238, EC 2.3.1.9). Catalysed by acetyl-CoA C-acetyltransferase: AMQ28_01510, AMQ28_04690, AMQ28_04730.
* [Dihydrolipoyllysine-residue succinyltransferase] S-glutaryldihydrolipoyllysine => Glutaryl-CoA. Glutaryl-CoA + Enzyme N6-(dihydrolipoyl)lysine <=> CoA + [Dihydrolipoyllysine-residue succinyltransferase] S-glutaryldihydrolipoyllysine (R02571, EC 2.3.1.61). Catalysed by 2-oxoglutarate dehydrogenase E2 component (dihydrolipoamide succinyltransferase): AMQ28_12255.
* Enzyme N6-(dihydrolipoyl)lysine => Enzyme N6-(lipoyl)lysine. Enzyme N6-(dihydrolipoyl)lysine + NAD+ <=> Enzyme N6-(lipoyl)lysine + NADH + H+ (R07618, EC 1.8.1.4). Catalysed by dihydrolipoyl dehydrogenase: AMQ28_12260.
* 4-Trimethylammoniobutanal => 4-Trimethylammoniobutanoate. 4-Trimethylammoniobutanal + NAD+ + H2O <=> 4-Trimethylammoniobutanoate + NADH + H+ (R03283, EC 1.2.1.3). Catalysed by aldehyde dehydrogenase (NAD+): AMQ28_01610.
